PJ (cumbof/muODE): propanoyl-CoA degradation II
Organism: an organism or community that the file does not name
5 reactions and 1 gene.

- H+ + O2 + strcoa => H2O2 + (2E)-Octadecenoyl-CoA in the cytosol. acyl-CoA oxidase (octadecanoyl-CoA), peroxisomal (EC 1.3.3.6), encoded by CP102285_1_2744.
- O2 + Palmitoyl-CoA => H2O2 + (2E)-Hexadecenoyl-CoA in the cytosol. acyl-CoA oxidase (hexadecanoyl-CoA), peroxisomal (EC 1.3.3.6), encoded by CP102285_1_2744.
- O2 + Myristoyl-CoA => H2O2 + (2E)-Tetradecenoyl-CoA in the cytosol. acyl-CoA oxidase (EC 1.3.3.6), encoded by CP102285_1_2744.
- O2 + Lauroyl-CoA => H2O2 + (2E)-Dodecenoyl-CoA in the cytosol. acyl-CoA oxidase (dodecanoyl-CoA), peroxisomal (EC 1.3.3.6), encoded by CP102285_1_2744.
- O2 + Decanoyl-CoA => H2O2 + (2E)-Decenoyl-CoA in the cytosol. acyl-CoA oxidase (decanoyl-CoA), peroxisomal (EC 1.3.3.6), encoded by CP102285_1_2744.